Glutamate metabolism in an organism or community that the file does not name
Subsystem of SRR9222354.asm1 (Gibbons-Lab/2021_microbiome_course_data), a genome-scale metabolic model of an organism or community that the file does not name. It holds 7 reactions and 13 genes.
The model file names no subsystems; reactions are grouped by the subsystem or pathway that their identifiers have in BiGG, VMH, KEGG or MetaCyc, so a group may be only a fragment of its pathway.

reaction | equation | compartment | EC | gene rule | PMID
GLUNpp: Glutaminase | L-Glutamine + H2O => L-Glutamate + Ammonium | periplasm | 1.4.1.13, 1.4.7.1, 3.5.1.2, 3.5.1.38, 4.3.3.6, 6.3.4.2, 6.3.5.2, 6.3.5.4, 6.3.5.5 | k79_117_9 | -
UDPACGLP: UDP N acetylglucosamine diphosphorylase | N-Acetyl-D-glucosamine 1-phosphate + H+ + UTP <=> Diphosphate + UDP-N-acetyl-D-galactosamine | cytosol | 2.7.7.23 | k79_83_18 | -
GLNS: Glutamine synthetase | ATP + L-Glutamate + Ammonium => ADP + L-Glutamine + H+ + Phosphate | cytosol | 6.3.1.2 | k79_39_40 | -
GLUN: Glutaminase | L-Glutamine + H2O => L-Glutamate + Ammonium | cytosol | 1.4.1.13, 1.4.7.1, 3.5.1.2, 3.5.1.38, 4.3.3.6, 6.3.4.2, 6.3.5.2, 6.3.5.4, 6.3.5.5 | k79_117_9 or k79_16_53 or k79_39_27 or k79_39_28 or k79_39_9 or (k79_19_49 and k79_19_50) | -
GLUDy: Glutamate dehydrogenase (NADP) | L-Glutamate + H2O + NADP+ <=> 2-Oxoglutarate + H+ + NADPH + Ammonium | cytosol | 1.4.1.13, 1.4.1.3, 1.4.1.4 | k79_8_13 | -
GLUSx: Glutamate synthase  NADH2 | 2-Oxoglutarate + L-Glutamine + H+ + NADH => 2 L-Glutamate + NAD+ | cytosol | 1.4.1.14 | k79_76_50 or k79_8_13 or (k79_117_84 and k79_117_85 and k79_8_13) | -
GLUSy: Glutamate synthase (NADPH) | 2-Oxoglutarate + L-Glutamine + H+ + NADPH => 2 L-Glutamate + NADP+ | cytosol | 1.4.1.13 | k79_76_50 or k79_8_13 | -